Pyruvate metabolism - Microbulbifer sp. GL-2
KEGG pathway micz00620
Organism: Microbulbifer sp. GL-2 (Prokaryotes > Bacteria > other Gammaproteobacteria > Microbulbifer)
Derived from the reference map by orthology, which does not show that the pathway is active here.
Class: Metabolism > Carbohydrate metabolism

## Pyruvate oxidation, pyruvate => acetyl-CoA (module M00307, complete in this genome)
1) Pyruvate + Thiamin diphosphate => 2-(alpha-Hydroxyethyl)thiamine diphosphate. Pyruvate + Thiamin diphosphate <=> 2-(alpha-Hydroxyethyl)thiamine diphosphate + CO2 (R00014, EC 1.2.4.1). Catalysed by pyruvate dehydrogenase E1 component: aceE (GL2_06240).
2) 2-(alpha-Hydroxyethyl)thiamine diphosphate + Enzyme N6-(lipoyl)lysine <=> [Dihydrolipoyllysine-residue acetyltransferase] S-acetyldihydrolipoyllysine + Thiamin diphosphate (R03270, EC 1.2.4.1). Catalysed by pyruvate dehydrogenase E1 component: aceE.
3) [Dihydrolipoyllysine-residue acetyltransferase] S-acetyldihydrolipoyllysine <=> Acetyl-CoA + Enzyme N6-(dihydrolipoyl)lysine. Acetyl-CoA + Enzyme N6-(dihydrolipoyl)lysine <=> CoA + [Dihydrolipoyllysine-residue acetyltransferase] S-acetyldihydrolipoyllysine (R02569, EC 2.3.1.12). Catalysed by pyruvate dehydrogenase E2 component (dihydrolipoyllysine-residue acetyltransferase): aceF (GL2_06230).
Alternative to steps 1-3: Pyruvate => Acetyl-CoA. Pyruvate + CoA + NAD+ <=> Acetyl-CoA + CO2 + NADH + H+ (R00209, EC 1.2.1.104). Catalysed by pyruvate dehydrogenase E1 component: aceE; dihydrolipoyl dehydrogenase: lpdG (GL2_24390); pyruvate dehydrogenase E2 component (dihydrolipoyllysine-residue acetyltransferase): aceF.
4) Enzyme N6-(dihydrolipoyl)lysine <=> Enzyme N6-(lipoyl)lysine. Enzyme N6-(dihydrolipoyl)lysine + NAD+ <=> Enzyme N6-(lipoyl)lysine + NADH + H+ (R07618, EC 1.8.1.4). Catalysed by dihydrolipoyl dehydrogenase: lpdG.

## Phosphate acetyltransferase-acetate kinase pathway, acetyl-CoA => acetate (module M00579, complete in this genome)
1) Acetyl-CoA <=> Acetyl phosphate. Acetyl-CoA + Orthophosphate <=> CoA + Acetyl phosphate (R00230, EC 2.3.1.8). Catalysed by phosphate acetyltransferase: GL2_38040.
2) Acetyl phosphate <=> Acetate. ATP + Acetate <=> ADP + Acetyl phosphate (R00315, EC 2.7.2.1). Catalysed by acetate kinase: ackA (GL2_38030).

## CAM (Crassulacean acid metabolism), dark (module M00168, complete in this genome)
1) Phosphoenolpyruvate + CO2 => Oxaloacetate. Orthophosphate + Oxaloacetate <=> H2O + Phosphoenolpyruvate + CO2 (R00345, EC 4.1.1.31). Catalysed by phosphoenolpyruvate carboxylase: ppc (GL2_10000).
2) Oxaloacetate <=> (S)-Malate. (S)-Malate + NAD+ <=> Oxaloacetate + NADH + H+ (R00342, EC 1.1.1.37). Catalysed by malate dehydrogenase: mdh (GL2_38270).

## Further reactions
(S)-Malate <=> Pyruvate + CO2. (S)-Malate + NADP+ <=> Pyruvate + CO2 + NADPH + H+ (R00216, EC 1.1.1.40). Catalysed by malate dehydrogenase (oxaloacetate-decarboxylating)(NADP+): GL2_14960.
Pyruvate <=> Phosphoenolpyruvate. ATP + Pyruvate + H2O <=> AMP + Phosphoenolpyruvate + Orthophosphate (R00199, EC 2.7.9.2). Catalysed by pyruvate, water dikinase: ppsA (GL2_38100).
Phosphoenolpyruvate => Pyruvate. ATP + Pyruvate <=> ADP + Phosphoenolpyruvate (R00200, EC 2.7.1.40). Catalysed by pyruvate kinase: pykA (GL2_15750), GL2_23010.
Acetate <=> Acetyl adenylate. ATP + Acetate <=> Diphosphate + Acetyl adenylate (R00316, EC 6.2.1.1). Catalysed by acetyl-CoA synthetase: acsA2 (GL2_10320).
Acetyl adenylate <=> Acetyl-CoA. Acetyl adenylate + CoA <=> AMP + Acetyl-CoA (R00236, EC 6.2.1.1). Catalysed by acetyl-CoA synthetase: acsA2.
Acetyl-CoA => Acetoacetyl-CoA. 2 Acetyl-CoA <=> CoA + Acetoacetyl-CoA (R00238, EC 2.3.1.9). Catalysed by acetyl-CoA C-acetyltransferase: ivdA (GL2_23890), GL2_36570, GL2_17250.
Acetyl-CoA => (S)-Malate. (S)-Malate + CoA <=> Acetyl-CoA + H2O + Glyoxylate (R00472, EC 2.3.3.9). Catalysed by malate synthase: glcB (GL2_38000).
(S)-Malate <=> Pyruvate. (S)-Malate + NAD+ <=> Pyruvate + CO2 + NADH + H+ (R00214, EC 1.1.1.38). Catalysed by malate dehydrogenase (oxaloacetate-decarboxylating): maeA (GL2_31740).
Pyruvate => Acetate. Pyruvate + Ubiquinone + H2O <=> Acetate + Ubiquinol + CO2 (R03145, EC 1.2.5.1). Catalysed by pyruvate dehydrogenase (quinone): poxB (GL2_40630).
Acetyl-CoA => Malonyl-CoA. ATP + Acetyl-CoA + HCO3- <=> ADP + Orthophosphate + Malonyl-CoA (R00742, EC 6.4.1.2). Catalysed by acetyl-CoA carboxylase, biotin carboxylase subunit: accC (GL2_09140); acetyl-CoA carboxylase carboxyl transferase subunit alpha: accA (GL2_26850); acetyl-CoA carboxylase carboxyl transferase subunit beta: accD (GL2_27410); acetyl-CoA carboxylase biotin carboxyl carrier protein: accB (GL2_09130).
Acetyl-CoA => alpha-Isopropylmalate. alpha-Isopropylmalate + CoA <=> Acetyl-CoA + 3-Methyl-2-oxobutanoic acid + H2O (R01213, EC 2.3.3.13). Catalysed by 2-isopropylmalate synthase: leuA (GL2_07330).
Oxaloacetate <=> Phosphoenolpyruvate. ATP + Oxaloacetate <=> ADP + Phosphoenolpyruvate + CO2 (R00341, EC 4.1.1.49). Catalysed by phosphoenolpyruvate carboxykinase (ATP): pckA (GL2_16170).
Phosphoenolpyruvate => Pyruvate. Nucleoside triphosphate + Pyruvate <=> NDP + Phosphoenolpyruvate (R02320, EC 2.7.1.40). Catalysed by pyruvate kinase: pykA, GL2_23010.
Oxaloacetate => Pyruvate. Oxaloacetate + 2 Sodium cation <=> Pyruvate + CO2 + 2 Sodium cation (R12212, EC 7.2.4.2). Catalysed by oxaloacetate decarboxylase (Na+ extruding) subunit alpha: GL2_28030; oxaloacetate decarboxylase (Na+ extruding) subunit gamma: GL2_28020; carboxybiotin decarboxylase: oadB (GL2_28040).
(S)-Malate <=> Fumarate. (S)-Malate <=> Fumarate + H2O (R01082, EC 4.2.1.2). Catalysed by fumarate hydratase, class I: GL2_26410; fumarate hydratase, class II: fumC1 (GL2_28940).
Ethanol <=> Acetaldehyde. Ethanol + NADP+ <=> Acetaldehyde + NADPH + H+ (R00746, EC 1.1.1.2). Catalysed by alcohol/geraniol dehydrogenase (NADP+): yjgB (GL2_31350).
Acetaldehyde <=> Acetate. Acetaldehyde + NAD+ + H2O <=> Acetate + NADH + H+ (R00710, EC 1.2.1.3). Catalysed by aldehyde dehydrogenase (NAD+): GL2_27840, aldH (GL2_02210), GL2_20380.
Ethanol <=> Acetaldehyde. Ethanol + NAD+ <=> Acetaldehyde + NADH + H+ (R00754, EC 1.1.1.1). Catalysed by S-(hydroxymethyl)glutathione dehydrogenase / alcohol dehydrogenase: GL2_19820.
(R)-S-Lactoylglutathione => (R)-Lactate. (R)-S-Lactoylglutathione + H2O <=> Glutathione + (R)-Lactate (R01736, EC 3.1.2.6). Catalysed by hydroxyacylglutathione hydrolase: gloB (GL2_29390), GL2_18440.
(R)-S-Lactoylglutathione <=> Methylglyoxal. (R)-S-Lactoylglutathione <=> Glutathione + Methylglyoxal (R02530, EC 4.4.1.5). Catalysed by lactoylglutathione lyase: GL2_43070.

## Modules complete in this genome
Phosphate acetyltransferase-acetate kinase pathway, acetyl-CoA => acetate (M00579)
CAM (Crassulacean acid metabolism), dark (M00168)
Pyruvate oxidation, pyruvate => acetyl-CoA (M00307)
